Biosynthesis of secondary metabolites - Thermobaculum terrenum (part 2 of 2)
KEGG pathway ttr01110
Organism: Thermobaculum terrenum (Prokaryotes > Bacteria > Chloroflexota > Thermobaculum)
The steps and any description are KEGG's general ones. This genome's genes are matched to them by orthology.

Further reactions
* Acyl-carrier protein + Malonyl-CoA <=> Malonyl-[acyl-carrier protein]. Malonyl-CoA + Acyl-carrier protein <=> CoA + Malonyl-[acyl-carrier protein] (R01626, EC 2.3.1.39). Catalysed by [acyl-carrier-protein] S-malonyltransferase: Tter_0013, Tter_1644.
* Acetyl-CoA <=> Malonyl-CoA. ATP + Acetyl-CoA + HCO3- <=> ADP + Orthophosphate + Malonyl-CoA (R00742, EC 6.4.1.2). Catalysed by acetyl-CoA carboxylase, biotin carboxylase subunit: Tter_1643; acetyl-CoA carboxylase carboxyl transferase subunit alpha: Tter_1795; acetyl-CoA carboxylase carboxyl transferase subunit beta: Tter_1796; acetyl-CoA carboxylase biotin carboxyl carrier protein: Tter_1661; acetyl-CoA/propionyl-CoA/long-chain acyl-CoA carboxylase, biotin carboxylase, biotin carboxyl carrier protein: Tter_1619.
* Acetate <=> Acetyl-CoA. ATP + Acetate + CoA <=> AMP + Diphosphate + Acetyl-CoA (R00235, EC 6.2.1.1). Catalysed by acetyl-CoA synthetase: Tter_0881.
* cis-beta-D-Glucosyl-2-hydroxycinnamate <=> cis-2-Hydroxycinnamate. cis-beta-D-Glucosyl-2-hydroxycinnamate + H2O <=> cis-2-Hydroxycinnamate + D-Glucose (R04998, EC 3.2.1.21). Catalysed by beta-glucosidase: Tter_0181, Tter_2344; beta-glucosidase: Tter_1939.
* Malonyl-CoA <=> Dodecanoyl-[acyl-carrier protein]. Malonyl-CoA + Acetyl-CoA <=> Dodecanoyl-[acyl-carrier protein] (R11671). Catalysed by 3-oxoacyl-[acyl-carrier protein] reductase: Tter_0012, Tter_0758; [acyl-carrier-protein] S-malonyltransferase: Tter_0013, Tter_1644.
* L-Aspartate <=> Oxaloacetate. L-Aspartate + 2-Oxoglutarate <=> Oxaloacetate + L-Glutamate (R00355, EC 2.6.1.1). Catalysed by aspartate aminotransferase: Tter_0256.
* Pyruvate <=> Phosphoenolpyruvate. ATP + Pyruvate <=> ADP + Phosphoenolpyruvate (R00200, EC 2.7.1.40). Catalysed by pyruvate kinase: Tter_1701.
* Pyruvate <=> Acetyl-CoA. Pyruvate + CoA + NAD+ <=> Acetyl-CoA + CO2 + NADH + H+ (R00209, EC 1.2.1.104). Catalysed by pyruvate dehydrogenase E1 component subunit alpha: Tter_0090; pyruvate dehydrogenase E1 component subunit beta: Tter_0091; dihydrolipoyl dehydrogenase: Tter_1451; pyruvate dehydrogenase E2 component (dihydrolipoyllysine-residue acetyltransferase): Tter_0092.
* Pyruvate <=> Acetyl-CoA. 2 Reduced ferredoxin + Acetyl-CoA + CO2 + 2 H+ <=> 2 Oxidized ferredoxin + Pyruvate + CoA (R01196, EC 1.2.7.11). Catalysed by 2-oxoglutarate/2-oxoacid ferredoxin oxidoreductase subunit alpha: Tter_0334; 2-oxoglutarate/2-oxoacid ferredoxin oxidoreductase subunit beta: Tter_0335.
* L-Tyrosine <=> 3-(4-Hydroxyphenyl)pyruvate. L-Tyrosine + 2-Oxoglutarate <=> 3-(4-Hydroxyphenyl)pyruvate + L-Glutamate (R00734, EC 2.6.1.1, 2.6.1.9). Catalysed by aspartate aminotransferase: Tter_0256; histidinol-phosphate aminotransferase: Tter_0660, Tter_0772.
* Dimethylallyl diphosphate <=> tRNA containing 6-isopentenyladenosine. Dimethylallyl diphosphate + tRNA adenine <=> Diphosphate + tRNA containing 6-isopentenyladenosine (R01122, EC 2.5.1.75). Catalysed by tRNA dimethylallyltransferase: Tter_1409.
* Dimethylallyl diphosphate <=> 1-Hydroxy-2-methyl-2-butenyl 4-diphosphate. Dimethylallyl diphosphate + 2 Oxidized ferredoxin + H2O <=> 1-Hydroxy-2-methyl-2-butenyl 4-diphosphate + 2 Reduced ferredoxin + 2 H+ (R08210, EC 1.17.7.4). Catalysed by 4-hydroxy-3-methylbut-2-en-1-yl diphosphate reductase: Tter_0639.
* Menaquinone <=> Menaquinol. Menaquinone + H+ + NADH <=> Menaquinol + NAD+ (R02964, EC 1.6.5.2). Catalysed by NAD(P)H dehydrogenase (quinone): Tter_2568.
* Phylloquinol <=> Phylloquinone. Phylloquinone + NADH + H+ <=> Phylloquinol + NAD+ (R03816, EC 1.6.5.2). Catalysed by NAD(P)H dehydrogenase (quinone): Tter_2568.
* 2-Oxoglutarate <=> (R)-2-Hydroxybutane-1,2,4-tricarboxylate. Acetyl-CoA + H2O + 2-Oxoglutarate <=> (R)-2-Hydroxybutane-1,2,4-tricarboxylate + CoA (R00271, EC 2.3.3.14). Catalysed by homocitrate synthase: Tter_2761.
* 2-Oxoglutarate <=> Succinyl-CoA. 2 Reduced ferredoxin + Succinyl-CoA + CO2 + 2 H+ <=> 2 Oxidized ferredoxin + 2-Oxoglutarate + CoA (R01197, EC 1.2.7.11, 1.2.7.3). Catalysed by 2-oxoglutarate/2-oxoacid ferredoxin oxidoreductase subunit alpha: Tter_0334; 2-oxoglutarate/2-oxoacid ferredoxin oxidoreductase subunit beta: Tter_0335.
* 2-Oxoglutarate <=> Succinyl-CoA. 2-Oxoglutarate + CoA + NAD+ <=> Succinyl-CoA + CO2 + NADH + H+ (R08549, EC 1.2.1.105). Catalysed by 2-oxoglutarate dehydrogenase E1 component: Tter_0333; dihydrolipoyl dehydrogenase: Tter_1451; 2-oxoglutarate dehydrogenase E2 component (dihydrolipoamide succinyltransferase): Tter_0332.
* L-Glutamate <=> 2-Oxoglutarate. 2 L-Glutamate + NADP+ <=> L-Glutamine + 2-Oxoglutarate + NADPH + H+ (R00114, EC 1.4.1.13). Catalysed by glutamate synthase (NADPH) small chain: Tter_0473.
* Uroporphyrinogen I <=> Coproporphyrinogen I. Uroporphyrinogen I <=> Coproporphyrinogen I + 4 CO2 (R04972, EC 4.1.1.37). Catalysed by uroporphyrinogen decarboxylase: Tter_2590.
* Protoporphyrin <=> Magnesium protoporphyrin. ATP + Protoporphyrin + Magnesium cation + H2O <=> ADP + Orthophosphate + Magnesium protoporphyrin + 2 H+ (R03877, EC 6.6.1.1). Catalysed by magnesium chelatase subunit I: Tter_1872.
* Heme <=> Heme O. Heme + H2O + trans,trans-Farnesyl diphosphate <=> Heme O + Diphosphate (R07411, EC 2.5.1.141). Catalysed by heme o synthase: Tter_1505.
* 3-Phospho-D-glycerate <=> 3-Phosphonooxypyruvate. 3-Phospho-D-glycerate + NAD+ <=> 3-Phosphonooxypyruvate + NADH + H+ (R01513, EC 1.1.1.95). Catalysed by D-3-phosphoglycerate dehydrogenase / 2-oxoglutarate reductase: Tter_1436, Tter_2057, Tter_2481.
* L-Serine <=> Pyruvate. L-Serine <=> Pyruvate + Ammonia (R00220, EC 4.3.1.19). Catalysed by threonine dehydratase: Tter_0227.
* L-Homocysteine <=> L-Methionine. 5-Methyltetrahydrofolate + L-Homocysteine <=> Tetrahydrofolate + L-Methionine (R00946, EC 2.1.1.13). Catalysed by methionine synthase / methylenetetrahydrofolate reductase (NADH): Tter_1187.
* 2-(2'-Methylthio)ethylmalic acid <=> 3-(2'-Methylthio)ethylmalic acid (R08620, EC 4.2.1.170). Catalysed by 3-isopropylmalate/(R)-2-methylmalate dehydratase large subunit: Tter_0194, Tter_2762.
* 2-Oxo-5-methylthiopentanoic acid <=> Homomethionine. 2-Oxo-5-methylthiopentanoic acid + L-Amino acid <=> Homomethionine + 2-Oxo acid (R08622, EC 2.6.1.-). Catalysed by branched-chain amino acid aminotransferase: Tter_0191, Tter_0782, Tter_1545, Tter_1720.
* L-Homocysteine <=> L-Methionine. Betaine + L-Homocysteine <=> N,N-Dimethylglycine + L-Methionine (R02821, EC 2.1.1.5). Catalysed by betaine-homocysteine S-methyltransferase: Tter_2133.
* L-Homocysteine <=> L-Methionine. 5-Methyltetrahydropteroyltri-L-glutamate + L-Homocysteine <=> Tetrahydropteroyltri-L-glutamate + L-Methionine (R04405, EC 2.1.1.14). Catalysed by 5-methyltetrahydropteroyltriglutamate--homocysteine methyltransferase: Tter_1188.
* D-Glycerate <=> 2-Phospho-D-glycerate. D-Glycerate + ATP <=> 2-Phospho-D-glycerate + ADP (R08572, EC 2.7.1.165). Catalysed by glycerate 2-kinase: Tter_0099.
* 2-Phospho-D-glycerate <=> Phosphoenolpyruvate. 2-Phospho-D-glycerate <=> Phosphoenolpyruvate + H2O (R00658, EC 4.2.1.11). Catalysed by enolase 1/2/3: Tter_0055.
* 2-Phospho-D-glycerate <=> 3-Phospho-D-glycerate (R01518, EC 5.4.2.11, 5.4.2.12). Catalysed by 2,3-bisphosphoglycerate-dependent phosphoglycerate mutase: Tter_2660; 2,3-bisphosphoglycerate-independent phosphoglycerate mutase: Tter_1702.
* Ammonia <=> L-Glutamine. L-Glutamine + H2O <=> L-Glutamate + Ammonia (R00256, EC 3.5.1.2, 6.3.5.5). Catalysed by carbamoyl-phosphate synthase large subunit: Tter_1370; carbamoyl-phosphate synthase small subunit: Tter_1371; phosphoribosylformylglycinamidine synthase subunit PurQ / glutaminase: Tter_1014.
* L-Proline <=> (S)-1-Pyrroline-5-carboxylate. L-Proline + NAD+ <=> (S)-1-Pyrroline-5-carboxylate + NADH + H+ (R01248, EC 1.5.1.2). Catalysed by pyrroline-5-carboxylate reductase: Tter_1437.
* L-Proline <=> (S)-1-Pyrroline-5-carboxylate. L-Proline + NADP+ <=> (S)-1-Pyrroline-5-carboxylate + NADPH + H+ (R01251, EC 1.5.1.2). Catalysed by pyrroline-5-carboxylate reductase: Tter_1437.
* L-Proline <=> (S)-1-Pyrroline-5-carboxylate. L-Proline + Quinone <=> (S)-1-Pyrroline-5-carboxylate + Hydroquinone (R01253, EC 1.5.5.2). Catalysed by proline dehydrogenase: Tter_0599.
* ATP + Glycerol <=> ADP + sn-Glycerol 3-phosphate (R00847, EC 2.7.1.30). Catalysed by glycerol kinase: Tter_0470.
* Phosphatidate <=> CDP-diacylglycerol. CTP + Phosphatidate <=> Diphosphate + CDP-diacylglycerol (R01799, EC 2.7.7.41). Catalysed by phosphatidate cytidylyltransferase: Tter_1515.
* Phosphatidate <=> 1-Acyl-sn-glycerol 3-phosphate. Phosphatidate + CoA <=> 1-Acyl-sn-glycerol 3-phosphate + Acyl-CoA (R02241, EC 2.3.1.51). Catalysed by 1-acyl-sn-glycerol-3-phosphate acyltransferase: Tter_0687.
* ADP <=> ATP. ATP + NDP <=> ADP + Nucleoside triphosphate (R00331, EC 2.7.4.6). Catalysed by nucleoside-diphosphate kinase: Tter_1382.
* sn-Glycerol 3-phosphate <=> Glycerone phosphate. sn-Glycerol 3-phosphate + NAD+ <=> Glycerone phosphate + NADH + H+ (R00842, EC 1.1.1.94). Catalysed by glycerol-3-phosphate dehydrogenase (NAD(P)+): Tter_1069.
* sn-Glycerol 3-phosphate <=> Glycerone phosphate. sn-Glycerol 3-phosphate + NADP+ <=> Glycerone phosphate + NADPH + H+ (R00844, EC 1.1.1.94). Catalysed by glycerol-3-phosphate dehydrogenase (NAD(P)+): Tter_1069.
* sn-Glycerol 3-phosphate <=> Glycerone phosphate. sn-Glycerol 3-phosphate + FAD <=> Glycerone phosphate + FADH2 (R00848, EC 1.1.5.3). Catalysed by glycerol-3-phosphate dehydrogenase: Tter_0471.
* sn-Glycerol 3-phosphate <=> 1-Acyl-sn-glycerol 3-phosphate. Acyl phosphate + sn-Glycerol 3-phosphate <=> 1-Acyl-sn-glycerol 3-phosphate + Orthophosphate (R12241, EC 2.3.1.275). Catalysed by acyl phosphate:glycerol-3-phosphate acyltransferase: Tter_1757.
* D-Ribulose 5-phosphate <=> D-Xylulose 5-phosphate (R01529, EC 5.1.3.1). Catalysed by ribulose-phosphate 3-epimerase: Tter_0287, Tter_2004.
* 2-Polyprenyl-6-methoxy-1,4-benzoquinone <=> 2-Polyprenyl-3-methyl-6-methoxy-1,4-benzoquinone. 2-Polyprenyl-6-methoxy-1,4-benzoquinone + S-Adenosyl-L-methionine <=> 2-Polyprenyl-3-methyl-6-methoxy-1,4-benzoquinone + S-Adenosyl-L-homocysteine (R08774). Catalysed by demethylmenaquinone methyltransferase / 2-methoxy-6-polyprenyl-1,4-benzoquinol methylase: Tter_0503.
* D-Fructose 6-phosphate <=> D-Fructose 1,6-bisphosphate. ATP + D-Fructose 6-phosphate <=> ADP + D-Fructose 1,6-bisphosphate (R00756, EC 2.7.1.11). Catalysed by ATP-dependent phosphofructokinase / diphosphate-dependent phosphofructokinase: Tter_0679, Tter_1794.
* D-Fructose 1,6-bisphosphate <=> Glycerone phosphate + D-Glyceraldehyde 3-phosphate (R01068, EC 4.1.2.13). Catalysed by fructose-bisphosphate aldolase, class I: Tter_2456.
* D-Glyceraldehyde 3-phosphate <=> Glycerone phosphate (R01015, EC 5.3.1.1). Catalysed by triosephosphate isomerase (TIM): Tter_0915.
* D-Glyceraldehyde 3-phosphate <=> 3-Phospho-D-glyceroyl phosphate. D-Glyceraldehyde 3-phosphate + Orthophosphate + NAD+ <=> 3-Phospho-D-glyceroyl phosphate + NADH + H+ (R01061, EC 1.2.1.12). Catalysed by glyceraldehyde 3-phosphate dehydrogenase (phosphorylating): Tter_0913.
* D-Glyceraldehyde 3-phosphate + D-Fructose 6-phosphate <=> D-Erythrose 4-phosphate + D-Xylulose 5-phosphate. D-Fructose 6-phosphate + D-Glyceraldehyde 3-phosphate <=> D-Erythrose 4-phosphate + D-Xylulose 5-phosphate (R01067, EC 2.2.1.1). Catalysed by transketolase: Tter_0415, Tter_1527, Tter_1528.
* D-Glyceraldehyde 3-phosphate + Sedoheptulose 7-phosphate <=> D-Xylulose 5-phosphate + D-Ribose 5-phosphate. Sedoheptulose 7-phosphate + D-Glyceraldehyde 3-phosphate <=> D-Ribose 5-phosphate + D-Xylulose 5-phosphate (R01641, EC 2.2.1.1). Catalysed by transketolase: Tter_0415, Tter_1527, Tter_1528.
* D-Ribose 5-phosphate <=> 5-Phospho-alpha-D-ribose 1-diphosphate. ATP + D-Ribose 5-phosphate <=> AMP + 5-Phospho-alpha-D-ribose 1-diphosphate (R01049, EC 2.7.6.1). Catalysed by ribose-phosphate pyrophosphokinase: Tter_0016.
* D-Ribose 5-phosphate <=> D-Ribulose 5-phosphate (R01056, EC 5.3.1.6). Catalysed by ribose 5-phosphate isomerase A: Tter_1457; ribose 5-phosphate isomerase B: Tter_2482.
* D-Fructose 6-phosphate <=> D-Fructose 1,6-bisphosphate. Diphosphate + D-Fructose 6-phosphate <=> Orthophosphate + D-Fructose 1,6-bisphosphate (R00764, EC 2.7.1.90). Catalysed by ATP-dependent phosphofructokinase / diphosphate-dependent phosphofructokinase: Tter_0679, Tter_1794.
* 2-Oxoadipate <=> Glutaryl-CoA. 2-Oxoadipate + CoA + NAD+ <=> Glutaryl-CoA + CO2 + NADH + H+ (R01933, EC 1.2.1.-). Catalysed by dihydrolipoyl dehydrogenase: Tter_1451; 2-oxoglutarate dehydrogenase E2 component (dihydrolipoamide succinyltransferase): Tter_0332.
* Deacetylcephalosporin C <=> Cephalosporin C. Cephalosporin C + H2O <=> Deacetylcephalosporin C + Acetate (R03062, EC 3.1.1.41). Catalysed by cephalosporin-C deacetylase: Tter_0201.
* Indole <=> L-Tryptophan. L-Serine + Indole <=> L-Tryptophan + H2O (R00674, EC 4.2.1.20). Catalysed by tryptophan synthase alpha chain: Tter_1248; tryptophan synthase beta chain: Tter_1249.
* S-Adenosyl-L-methionine <=> S-Adenosylmethioninamine. S-Adenosyl-L-methionine + H+ <=> S-Adenosylmethioninamine + CO2 (R00178, EC 4.1.1.50). Catalysed by S-adenosylmethionine decarboxylase: Tter_0295.
* L-Arginine <=> L-Citrulline. L-Arginine + H2O <=> L-Citrulline + Ammonia (R00552, EC 3.5.3.6). Catalysed by arginine deiminase: Tter_0439, Tter_0565.
* Propanoyl-CoA <=> (S)-Methylmalonyl-CoA. ATP + Propanoyl-CoA + HCO3- <=> ADP + Orthophosphate + (S)-Methylmalonyl-CoA (R01859, EC 6.4.1.3). Catalysed by acetyl-CoA/propionyl-CoA/long-chain acyl-CoA carboxylase, biotin carboxylase, biotin carboxyl carrier protein: Tter_1619.
* Prephenate <=> 3-(4-Hydroxyphenyl)pyruvate. Prephenate + NAD+ <=> 3-(4-Hydroxyphenyl)pyruvate + CO2 + NADH + H+ (R01728, EC 1.3.1.12). Catalysed by prephenate dehydrogenase: Tter_0106, Tter_0498.
* Isocitrate <=> 2-Oxoglutarate. Isocitrate + NAD+ <=> 2-Oxoglutarate + CO2 + NADH + H+ (R00709, EC 1.1.1.41). Catalysed by isocitrate dehydrogenase (NAD+): Tter_0788.
* (S)-Malate <=> Fumarate. (S)-Malate <=> Fumarate + H2O (R01082, EC 4.2.1.2). Catalysed by fumarate hydratase, class II: Tter_0422.
* alpha-D-Glucose 6-phosphate <=> beta-D-Glucose 6-phosphate (R02739, EC 5.3.1.9). Catalysed by glucose-6-phosphate isomerase, archaeal: Tter_2457.
* beta-D-Glucose 6-phosphate <=> D-Glucono-1,5-lactone 6-phosphate. beta-D-Glucose 6-phosphate + NADP+ <=> D-Glucono-1,5-lactone 6-phosphate + NADPH + H+ (R02736, EC 1.1.1.363, 1.1.1.49). Catalysed by glucose-6-phosphate 1-dehydrogenase: Tter_0413.
* D-Glucono-1,5-lactone 6-phosphate <=> 6-Phospho-D-gluconate. D-Glucono-1,5-lactone 6-phosphate + H2O <=> 6-Phospho-D-gluconate (R02035, EC 3.1.1.31). Catalysed by 6-phosphogluconolactonase: Tter_0412.
* 6-Phospho-D-gluconate <=> D-Ribulose 5-phosphate. 6-Phospho-D-gluconate + NADP+ <=> D-Ribulose 5-phosphate + CO2 + NADPH + H+ (R01528, EC 1.1.1.44). Catalysed by 6-phosphogluconate dehydrogenase: Tter_0833.
* 6-Phospho-D-gluconate <=> D-Ribulose 5-phosphate. 6-Phospho-D-gluconate + NAD+ <=> D-Ribulose 5-phosphate + CO2 + NADH + H+ (R10221, EC 1.1.1.343). Catalysed by 6-phosphogluconate dehydrogenase: Tter_0833.
* beta-D-Glucose 6-phosphate <=> D-Glucono-1,5-lactone 6-phosphate. beta-D-Glucose 6-phosphate + NAD+ <=> D-Glucono-1,5-lactone 6-phosphate + NADH + H+ (R10907, EC 1.1.1.363). Catalysed by glucose-6-phosphate 1-dehydrogenase: Tter_0413.
* alpha-D-Glucose 6-phosphate <=> beta-D-Fructose 6-phosphate (R02740, EC 5.3.1.9). Catalysed by glucose-6-phosphate isomerase, archaeal: Tter_2457.
* alpha-D-Glucose 6-phosphate <=> D-Fructose 6-phosphate (R13199, EC 5.3.1.9). Catalysed by glucose-6-phosphate isomerase, archaeal: Tter_2457.
* D-Glucose 6-phosphate <=> D-Glucose. ATP + D-Glucose <=> ADP + D-Glucose 6-phosphate (R00299, EC 2.7.1.2). Catalysed by glucokinase: Tter_0018, Tter_1197, Tter_2139, Tter_2459.
* D-Glucono-1,5-lactone <=> D-Gluconic acid. D-Glucono-1,5-lactone + H2O <=> D-Gluconic acid (R01519, EC 3.1.1.17). Catalysed by gluconolactonase: Tter_2396.
* D-Gluconic acid <=> 6-Phospho-D-gluconate. ATP + D-Gluconic acid <=> ADP + 6-Phospho-D-gluconate (R01737, EC 2.7.1.12). Catalysed by gluconokinase: Tter_0416.
* D-Glucose 6-phosphate <=> D-Fructose 6-phosphate (R00771, EC 5.3.1.9). Catalysed by glucose-6-phosphate isomerase, archaeal: Tter_2457.
* D-Glucose 6-phosphate <=> 1D-myo-Inositol 3-phosphate (R07324, EC 5.5.1.4). Catalysed by myo-inositol-1-phosphate synthase: Tter_0394.
* 1D-myo-Inositol 3-phosphate <=> myo-Inositol. 1D-myo-Inositol 3-phosphate + H2O <=> myo-Inositol + Orthophosphate (R01187, EC 3.1.3.25). Catalysed by myo-inositol-1(or 4)-monophosphatase: Tter_0603, Tter_1219, Tter_2372.
* myo-Inositol <=> 2,4,6/3,5-Pentahydroxycyclohexanone. myo-Inositol + NAD+ <=> 2,4,6/3,5-Pentahydroxycyclohexanone + NADH + H+ (R01183, EC 1.1.1.18). Catalysed by myo-inositol 2-dehydrogenase / D-chiro-inositol 1-dehydrogenase: Tter_1523, Tter_1526.
* Starch <=> D-Glucose 1-phosphate. Starch + Orthophosphate <=> Amylose + D-Glucose 1-phosphate (R02111, EC 2.4.1.1). Catalysed by glycogen phosphorylase: Tter_0878; 4-alpha-glucanotransferase: Tter_0244.
* Starch <=> Maltose + Dextrin. Starch <=> Dextrin + Maltose (R02112, EC 3.2.1.1, 3.2.1.133). Catalysed by cyclomaltodextrinase / maltogenic alpha-amylase / neopullulanase: Tter_0827; maltose alpha-D-glucosyltransferase / alpha-amylase: Tter_0330.
* Maltodextrin <=> Maltose. Maltodextrin + H2O <=> Maltose (R11262, EC 3.2.1.1, 3.2.1.133). Catalysed by cyclomaltodextrinase / maltogenic alpha-amylase / neopullulanase: Tter_0827; maltose alpha-D-glucosyltransferase / alpha-amylase: Tter_0330.
* L-Homoserine <=> O-Succinyl-L-homoserine. Succinyl-CoA + L-Homoserine <=> CoA + O-Succinyl-L-homoserine (R01777, EC 2.3.1.46). Catalysed by homoserine O-acetyltransferase/O-succinyltransferase: Tter_0842.
* O-Succinyl-L-homoserine <=> Succinate + L-Cystathionine. O-Succinyl-L-homoserine + L-Cysteine <=> L-Cystathionine + Succinate (R03260, EC 2.5.1.48). Catalysed by cystathionine gamma-synthase: Tter_1212.
* Succinate <=> Succinyl-CoA. ATP + Succinate + CoA <=> ADP + Orthophosphate + Succinyl-CoA (R00405, EC 6.2.1.5). Catalysed by succinyl-CoA synthetase alpha subunit: Tter_0288; succinyl-CoA synthetase beta subunit: Tter_0289.
* Succinate <=> Fumarate. Quinone + Succinate <=> Hydroquinone + Fumarate (R02164, EC 1.3.5.1). Catalysed by succinate dehydrogenase flavoprotein subunit: Tter_0785; succinate dehydrogenase iron-sulfur subunit: Tter_0784; succinate dehydrogenase cytochrome b subunit: Tter_0787; succinate dehydrogenase membrane anchor subunit: Tter_0786.
* L-Threonine <=> Glycine. L-Threonine <=> Glycine + Acetaldehyde (R00751, EC 4.1.2.48). Catalysed by threonine aldolase: Tter_0228.
* L-Threonine <=> 2-Oxobutanoate. L-Threonine <=> 2-Oxobutanoate + Ammonia (R00996, EC 4.3.1.19). Catalysed by threonine dehydratase: Tter_0227.
* Fe-coproporphyrin III <=> Coproporphyrin III. Fe-coproporphyrin III + 2 H+ <=> Coproporphyrin III + Fe2+ (R11329, EC 4.99.1.9). Catalysed by protoporphyrin/coproporphyrin ferrochelatase: Tter_2591.
* Aminofructose 6-phosphate <=> Iminoerythrose 4-phosphate. Aminofructose 6-phosphate + D-Ribose 5-phosphate <=> Iminoerythrose 4-phosphate + Sedoheptulose 7-phosphate (R06590, EC 2.2.1.1). Catalysed by transketolase: Tter_0415, Tter_1527, Tter_1528.
* AMP <=> ADP. ATP + AMP <=> 2 ADP (R00127, EC 2.7.4.3). Catalysed by adenylate kinase: Tter_0736.
* IMP <=> 1-(5'-Phosphoribosyl)-5-formamido-4-imidazolecarboxamide. IMP + H2O <=> 1-(5'-Phosphoribosyl)-5-formamido-4-imidazolecarboxamide (R01127, EC 3.5.4.10). Catalysed by phosphoribosylaminoimidazolecarboxamide formyltransferase / IMP cyclohydrolase: Tter_1406.
* IMP <=> Xanthosine 5'-phosphate. IMP + NAD+ + H2O <=> Xanthosine 5'-phosphate + NADH + H+ (R01130, EC 1.1.1.205). Catalysed by IMP dehydrogenase: Tter_0500.
* Xanthosine 5'-phosphate <=> Xanthine. Xanthosine 5'-phosphate + Diphosphate <=> Xanthine + 5-Phospho-alpha-D-ribose 1-diphosphate (R02142, EC 2.4.2.8). Catalysed by hypoxanthine phosphoribosyltransferase: Tter_0033.
* Sulfate <=> Adenylyl sulfate. ATP + Sulfate <=> Diphosphate + Adenylyl sulfate (R00529, EC 2.7.7.4). Catalysed by sulfate adenylyltransferase: Tter_0039.
* L-Asparagine <=> L-Aspartate. ATP + L-Aspartate + L-Glutamine + H2O <=> AMP + Diphosphate + L-Asparagine + L-Glutamate (R00578, EC 6.3.5.4). Catalysed by asparagine synthase (glutamine-hydrolysing): Tter_1153, Tter_2826, Tter_2829.
* Ethanol <=> Acetaldehyde. Ethanol + NAD+ <=> Acetaldehyde + NADH + H+ (R00754, EC 1.1.1.1). Catalysed by alcohol dehydrogenase, propanol-preferring: Tter_0303.
* 5-Phosphoribosylamine <=> 5-Phospho-alpha-D-ribose 1-diphosphate. 5-Phosphoribosylamine + Diphosphate + L-Glutamate <=> L-Glutamine + 5-Phospho-alpha-D-ribose 1-diphosphate + H2O (R01072, EC 2.4.2.14). Catalysed by amidophosphoribosyltransferase: Tter_1191.
* L-Leucine <=> 4-Methyl-2-oxopentanoate. L-Leucine + 2-Oxoglutarate <=> 4-Methyl-2-oxopentanoate + L-Glutamate (R01090, EC 2.6.1.42). Catalysed by branched-chain amino acid aminotransferase: Tter_0191, Tter_0782, Tter_1545, Tter_1720.
* beta-D-Glucose <=> beta-D-Glucose 6-phosphate. ATP + beta-D-Glucose <=> ADP + beta-D-Glucose 6-phosphate (R01600, EC 2.7.1.2). Catalysed by glucokinase: Tter_0018, Tter_1197, Tter_2139, Tter_2459.
* Apo-[acyl-carrier protein] <=> Acyl-carrier protein. CoA + Apo-[acyl-carrier protein] <=> Adenosine 3',5'-bisphosphate + Acyl-carrier protein (R01625, EC 2.7.8.7). Catalysed by holo-[acyl-carrier protein] synthase: Tter_0932.
* alpha-D-Glucose <=> alpha-D-Glucose 6-phosphate. ATP + alpha-D-Glucose <=> ADP + alpha-D-Glucose 6-phosphate (R01786, EC 2.7.1.2). Catalysed by glucokinase: Tter_0018, Tter_1197, Tter_2139, Tter_2459.
* Bilirubin beta-diglucuronide <=> D-Urobilinogen. Bilirubin beta-diglucuronide + 2 H2O + 3 Reduced acceptor <=> D-Urobilinogen + 2 D-Glucuronate + 3 Acceptor (R04979, EC 3.2.1.31). Catalysed by beta-glucuronidase: Tter_2447.
* Prunasin <=> Mandelonitrile. Prunasin + H2O <=> Mandelonitrile + D-Glucose (R02558, EC 3.2.1.21). Catalysed by beta-glucosidase: Tter_0181, Tter_2344; beta-glucosidase: Tter_1939.
* Prunasin <=> Amygdalin. Prunasin + D-Glucose <=> Amygdalin + H2O (R02985, EC 3.2.1.21). Catalysed by beta-glucosidase: Tter_0181, Tter_2344; beta-glucosidase: Tter_1939.
* Links (S)-2-Methylbutanoyl-CoA and CoA. (S)-2-Methylbutanoyl-CoA + Enzyme N6-(dihydrolipoyl)lysine <=> CoA + [Dihydrolipoyllysine-residue (2-methylpropanoyl)transferase] S-(2-methylbutanoyl)dihydrolipoyllysine (R03174, EC 2.3.1.168). Catalysed by 2-oxoisovalerate dehydrogenase E2 component (dihydrolipoyl transacylase): Tter_0095.
* 5-Phosphoribosylamine <=> 5'-Phosphoribosylglycinamide. ATP + 5-Phosphoribosylamine + Glycine <=> ADP + Orthophosphate + 5'-Phosphoribosylglycinamide (R04144, EC 6.3.4.13). Catalysed by phosphoribosylamine---glycine ligase: Tter_0960.
* 5'-Phosphoribosylglycinamide <=> 5'-Phosphoribosyl-N-formylglycinamide. 10-Formyltetrahydrofolate + 5'-Phosphoribosylglycinamide <=> Tetrahydrofolate + 5'-Phosphoribosyl-N-formylglycinamide (R04325, EC 2.1.2.2). Catalysed by phosphoribosylglycinamide formyltransferase 1: Tter_1407.
* 5'-Phosphoribosyl-N-formylglycinamide <=> 2-(Formamido)-N1-(5'-phosphoribosyl)acetamidine. ATP + 5'-Phosphoribosyl-N-formylglycinamide + L-Glutamine + H2O <=> ADP + Orthophosphate + 2-(Formamido)-N1-(5'-phosphoribosyl)acetamidine + L-Glutamate (R04463, EC 6.3.5.3). Catalysed by phosphoribosylformylglycinamidine synthase subunit PurS: Tter_1013; phosphoribosylformylglycinamidine synthase subunit PurQ / glutaminase: Tter_1014; phosphoribosylformylglycinamidine synthase subunit PurL: Tter_1015.
* 2-(Formamido)-N1-(5'-phosphoribosyl)acetamidine <=> Aminoimidazole ribotide. ATP + 2-(Formamido)-N1-(5'-phosphoribosyl)acetamidine <=> ADP + Orthophosphate + Aminoimidazole ribotide (R04208, EC 6.3.3.1). Catalysed by phosphoribosylformylglycinamidine cyclo-ligase: Tter_2640.
* 5-Carboxyamino-1-(5-phospho-D-ribosyl)imidazole <=> 1-(5-Phospho-D-ribosyl)-5-amino-4-imidazolecarboxylate (R07405, EC 5.4.99.18). Catalysed by 5-(carboxyamino)imidazole ribonucleotide mutase: Tter_1405.
* 1-(5-Phospho-D-ribosyl)-5-amino-4-imidazolecarboxylate <=> 1-(5'-Phosphoribosyl)-5-amino-4-(N-succinocarboxamide)-imidazole. ATP + 1-(5-Phospho-D-ribosyl)-5-amino-4-imidazolecarboxylate + L-Aspartate <=> ADP + Orthophosphate + 1-(5'-Phosphoribosyl)-5-amino-4-(N-succinocarboxamide)-imidazole (R04591, EC 6.3.2.6). Catalysed by phosphoribosylaminoimidazole-succinocarboxamide synthase: Tter_1012.
* 1-(5'-Phosphoribosyl)-5-amino-4-(N-succinocarboxamide)-imidazole <=> 1-(5'-Phosphoribosyl)-5-amino-4-imidazolecarboxamide. 1-(5'-Phosphoribosyl)-5-amino-4-(N-succinocarboxamide)-imidazole <=> Fumarate + 1-(5'-Phosphoribosyl)-5-amino-4-imidazolecarboxamide (R04559, EC 4.3.2.2). Catalysed by adenylosuccinate lyase: Tter_1011.
* 1-(5'-Phosphoribosyl)-5-amino-4-imidazolecarboxamide <=> 1-(5'-Phosphoribosyl)-5-formamido-4-imidazolecarboxamide. 10-Formyltetrahydrofolate + 1-(5'-Phosphoribosyl)-5-amino-4-imidazolecarboxamide <=> Tetrahydrofolate + 1-(5'-Phosphoribosyl)-5-formamido-4-imidazolecarboxamide (R04560, EC 2.1.2.3). Catalysed by phosphoribosylaminoimidazolecarboxamide formyltransferase / IMP cyclohydrolase: Tter_1406.
* 2-Octaprenyl-6-methoxy-1,4-benzoquinone <=> 2-Octaprenyl-3-methyl-6-methoxy-1,4-benzoquinone. 2-Octaprenyl-6-methoxy-1,4-benzoquinone + S-Adenosyl-L-methionine <=> 2-Octaprenyl-3-methyl-6-methoxy-1,4-benzoquinone + S-Adenosyl-L-homocysteine (R04990). Catalysed by demethylmenaquinone methyltransferase / 2-methoxy-6-polyprenyl-1,4-benzoquinol methylase: Tter_0503.
* Very-long-chain acyl-CoA <=> Very-long-chain alpha-carboxyacyl-CoA. ATP + Very-long-chain acyl-CoA + HCO3- <=> ADP + Orthophosphate + Very-long-chain alpha-carboxyacyl-CoA (R13256, EC 6.4.1.-). Catalysed by acetyl-CoA/propionyl-CoA/long-chain acyl-CoA carboxylase, biotin carboxylase, biotin carboxyl carrier protein: Tter_1619.
* D-Fructose <=> D-Fructose 6-phosphate. ATP + D-Fructose <=> ADP + D-Fructose 6-phosphate (R00760, EC 2.7.1.4). Catalysed by fructokinase: Tter_0164.
* Sucrose <=> D-Fructose. Sucrose + H2O <=> D-Fructose + D-Glucose (R00801, EC 3.2.1.20, 3.2.1.26). Catalysed by alpha-glucosidase: Tter_1475; beta-fructofuranosidase: Tter_2305.
* UDP-glucose <=> alpha,alpha'-Trehalose 6-phosphate. UDP-glucose + alpha-D-Glucose 6-phosphate <=> UDP + alpha,alpha'-Trehalose 6-phosphate (R02737, EC 2.4.1.15). Catalysed by trehalose 6-phosphate synthase: Tter_0839.
* alpha,alpha'-Trehalose 6-phosphate <=> alpha,alpha-Trehalose. alpha,alpha'-Trehalose 6-phosphate + H2O <=> alpha,alpha-Trehalose + Orthophosphate (R02778, EC 3.1.3.12). Catalysed by trehalose 6-phosphate phosphatase: Tter_0840.
* Links UDP-glucose and UDP-6-sulfoquinovose. UDP-glucose + Sulfite <=> UDP-6-sulfoquinovose + H2O (R05775, EC 3.13.1.1). Catalysed by UDP-sulfoquinovose synthase: Tter_1849.
* (S)-3-Methyl-2-oxopentanoic acid + Enzyme N6-(lipoyl)lysine <=> [Dihydrolipoyllysine-residue (2-methylpropanoyl)transferase] S-(2-methylbutanoyl)dihydrolipoyllysine + CO2 (R04225, EC 1.2.4.4). Catalysed by 2-oxoisovalerate dehydrogenase E1 component subunit alpha: Tter_0093; 2-oxoisovalerate dehydrogenase E1 component subunit beta: Tter_0094.
* Prephytoene diphosphate <=> all-trans-Phytoene + Diphosphate (R07270, EC 2.5.1.32). Catalysed by 15-cis-phytoene synthase: Tter_2046.
* Enzyme N6-(dihydrolipoyl)lysine + NAD+ <=> Enzyme N6-(lipoyl)lysine + NADH + H+ (R07618, EC 1.8.1.4). Catalysed by dihydrolipoyl dehydrogenase: Tter_1451.

Other genes on the map
* Tter_0052: fatty acid/phospholipid synthesis protein PlsX [K03621; EC 2.3.1.274]
* Tter_0320: acetylglutamate kinase [K05828; EC 2.7.2.17, 2.7.2.19]
* Tter_0319: N-acetyl-gamma-glutamyl-phosphate reductase [K05829; EC 1.2.1.103, 1.2.1.106]
* Tter_0321: acetylornithine and succinylornithine aminotransferase [K05830; EC 2.6.1.118, 2.6.1.124]
* Tter_2688: Nitrilase/cyanide hydratase and apolipoprotein N-acyltransferase [K12251; EC 3.5.1.53]
* Tter_0636: LOR/SDH bifunctional protein conserved domain protein [K28013; EC 4.3.1.12]

Modules complete in this genome
* Valine/isoleucine biosynthesis, pyruvate => valine / 2-oxobutanoate => isoleucine (M00019)
* Tryptophan biosynthesis, chorismate => tryptophan (M00023)
* C10-C20 isoprenoid biosynthesis, bacteria (M00364)
* C10-C20 isoprenoid biosynthesis, archaea (M00365)
* Threonine biosynthesis, aspartate => homoserine => threonine (M00018)
* C5 isoprenoid biosynthesis, non-mevalonate pathway (M00096)
* Leucine biosynthesis, 2-oxoisovalerate => 2-oxoisocaproate (M00432)
